GFM_MEintmetabat1363_SEED_model (celawson87/reverseEcology): Pantothenate and CoA biosynthesis
Organism: an organism or community that the file does not name
9 reactions and 6 genes.
The model file names no subsystems; reactions are grouped by the subsystem or pathway that their identifiers have in BiGG, VMH, KEGG or MetaCyc, so a group may be only a fragment of its pathway.

reaction | equation | compartment | EC | gene rule | PMID
rxn00100_c0: ATP:dephospho-CoA 3'-phosphotransferase | Dephospho-CoA + ATP → CoA + ADP | cytosol_0 | 2.7.1.24 | kb|g.236098.CDS.407 | -
rxn09177_c0: phosphopantothenate-cysteine ligase | L-Cysteine + 4-phosphopantothenate + CTP → PPi + (R)-4'-Phosphopantothenoyl-L-cysteine + CMP | cytosol_0 | 6.3.2.5 | kb|g.236098.CDS.794 | -
rxn02341_c0: N-[(R)-4'-Phosphopantothenoyl]-L-cysteine carboxy-lyase | H+ + (R)-4'-Phosphopantothenoyl-L-cysteine → CO2 + Phosphopantetheine | cytosol_0 | 4.1.1.36 | kb|g.236098.CDS.794 and kb|g.236098.CDS.794 | -
rxn06023_c0: CoA:apo-[acyl-carrier-protein] pantetheinephosphotransferase | apo-ACP + CoA ⇌ ACP + Adenosine 3-5-bisphosphate | cytosol_0 | 2.7.8.7 | kb|g.236098.CDS.338 | -
rxn02186_c0: 2,3-Dihydroxy-3-methylbutanoate:NADP+ oxidoreductase (isomerizing) | H+ + ALCTT + NADPH ⇌ NADP + 2,3-Dihydroxy-isovalerate | cytosol_0 | 1.1.1.86 | kb|g.236098.CDS.234 | -
rxn00898_c0: 2,3-Dihydroxy-3-methylbutanoate hydro-lyase | 2,3-Dihydroxy-isovalerate → 3-Methyl-2-oxobutanoate + H2O | cytosol_0 | 4.2.1.9 | kb|g.236098.CDS.231 | -
rxn00912_c0: 5,10-Methylenetetrahydrofolate:3-methyl-2-oxobutanoate | 3-Methyl-2-oxobutanoate + H2O + 5-10-Methylenetetrahydrofolate ⇌ 2-Dehydropantoate + Tetrahydrofolate | cytosol_0 | 2.1.2.11 | kb|g.236098.CDS.744 | -
rxn01790_c0: (R)-Pantoate:NADP+ 2-oxidoreductase | NADP + Pantoate ⇌ H+ + 2-Dehydropantoate + NADPH | cytosol_0 | 1.1.1.169 | kb|g.236098.CDS.234 | -
rxn12512_c0: (R)-4'-Phosphopantothenate:L-cysteine ligase | ATP + L-Cysteine + 4-phosphopantothenate → AMP + PPi + (R)-4'-Phosphopantothenoyl-L-cysteine | cytosol_0 | 6.3.2.5 | kb|g.236098.CDS.794 | -

Genes: kb|g.236098.CDS.407, kb|g.236098.CDS.794, kb|g.236098.CDS.231, kb|g.236098.CDS.338, kb|g.236098.CDS.234, kb|g.236098.CDS.744